Path2Models BMID000000140736: Pentose and glucuronate interconversions
Organism: Sphingobium chlorophenolicum L-1
11 reactions and 20 genes.
The model assigns no subsystems; reactions are grouped by the KEGG pathway of their KEGG reaction, so a group may be only a fragment of its pathway. Arrows are two-way because the pipeline did not curate directions.

1. D-Ribulose-5-phosphate 3-epimerase (MNXR4653_i), EC 5.1.3.1
   D-xylulose 5-phosphate(2-) <-> D-ribulose 5-phosphate(2-)  (intracellular)
   Genes: Sphch_2273 or MetaCyc_GJJA_2315_MONOMER

2. UTP:alpha-D-glucose-1-phosphate uridylyltransferase (MNXR37123_i), EC 2.7.7.9
   H(+) + diphosphate(3-) + UDP-D-glucose(2-) <-> H(+) + UTP (3-) + alpha-D-glucose 1-phosphate(2-)  (intracellular)
   Genes: Sphch_0493 or Sphch_2058 or MetaCyc_GJJA_496_MONOMER or MetaCyc_GJJA_2098_MONOMER

3. D-glucuronate aldose-ketose-isomerase (MNXR2849_i), EC 5.3.1.12
   D-glucopyranuronate <-> D-fructuronate  (intracellular)
   Genes: Sphch_3091

4. D-Mannonate:NAD+ 5-oxidoreductase (MNXR3421_i), EC 1.1.1.57
   H(+) + NADH(2-) + D-fructuronate <-> D-mannonate + NAD(+)  (intracellular)
   Genes: Sphch_3092

5. D-mannonate hydro-lyase (MNXR3617_i), EC 4.2.1.8
   H2O + 2-dehydro-3-deoxy-D-gluconate <-> D-mannonate  (intracellular)

6. UDP-glucose:NAD+ 6-oxidoreductase (MNXR24865_i), EC 1.1.1.22
   H2O + UDP-D-glucose(2-) + 2 NAD(+) <-> 3 H(+) + 2 NADH(2-) + UDP-alpha-D-glucuronate(3-)  (intracellular)
   Genes: Sphch_0389 or Sphch_0982 or MetaCyc_GJJA_390_MONOMER or MetaCyc_GJJA_392_MONOMER or MetaCyc_GJJA_1000_MONOMER

7. 2-Dehydro-3-deoxy-D-gluconate:NAD+ 5-oxidoreductase (MNXR6834_i), EC 1.1.1.125, 1.1.1.127
   H(+) + NADH(2-) + 3-deoxy-D-glycero-hexo-2,5-diulosonate <-> 2-dehydro-3-deoxy-D-gluconate + NAD(+)  (intracellular)
   Genes: Sphch_3086 or MetaCyc_GJJA_3141_MONOMER

8. D-altronate hydro-lyase (2-dehydro-3-deoxy-D-gluconate-forming) (MNXR686_i), EC 4.2.1.7
   H2O + 2-dehydro-3-deoxy-D-gluconate <-> D-altronate  (intracellular)
   Genes: Sphch_3083 or MetaCyc_GJJA_3138_MONOMER

9. D-Galacturonate aldose-ketose-isomerase (MNXR55612_i), EC 5.3.1.12
   D-Tagaturonate <-> alpha-D-galacturonate  (intracellular)
   Genes: Sphch_3091

10. Pectin pectylhydrolase (MNXR35715_i), EC 3.1.1.11
   H2O + a pectin <-> methanol + Pectate  (intracellular)
   Genes: Sphch_3100

11. 5-Dehydro-4-deoxy-D-glucuronate ketol-isomerase (MNXR6566_i), EC 5.3.1.17
   5-dehydro-4-deoxy-D-glucuronate <-> 3-deoxy-D-glycero-hexo-2,5-diulosonate  (intracellular)
   Genes: Sphch_3085 or MetaCyc_GJJA_3140_MONOMER